A KEGG organism pathway
Organism: Bacillus sp. NSP9.1 (Prokaryotes > Bacteria > Bacilli > Bacillus)
Genes are placed on KEGG's reference pathway by orthology. The organism may not use every step.
Only part of this genome's gene assignments is listed here.

[Reactions]
- 6,7-Dimethyl-8-(D-ribityl)lumazine => Riboflavin. 2 6,7-Dimethyl-8-(D-ribityl)lumazine <=> Riboflavin + 5-Amino-6-(1-D-ribitylamino)uracil (R00066, EC 2.5.1.9). Catalysed by riboflavin synthase: ribE (M654_014880).

The pathway described above: Riboflavin metabolism - Bacillus sp. NSP9.1
KEGG pathway banp00740
Class: Metabolism > Metabolism of cofactors and vitamins
